Pathway: beta-Lactam resistance - Bartonella sp. A1379B
KEGG pathway bara01501
Organism: Bartonella sp. A1379B (Prokaryotes > Bacteria > Alphaproteobacteria > Bartonella)
Projected from a reference pathway through KEGG orthologs, so not all of it need apply to this organism.
Class: Human Diseases > Drug resistance: antimicrobial

Interactions and regulation (reference wiring, genes placed by orthology):
  Key: -> activation, -| inhibition, => induced expression, =| repressed expression, --- binding, -+- dissociation, ..> indirect effect, -/- lost interaction, ... state change.
  beta-Lactam antibiotics -| BA1379B_005330 [mrcA]/BA1379B_008690 [mrcA]; BA1379B_002720 [ftsI]; the complex of BA1379B_001190 [acrB] + BA1379B_003250 [tolC]

Genes:
  BA1379B_002370: beta-N-acetylhexosaminidase [K01207; EC 3.2.1.52]
  BA1379B_001190: hydrophobic/amphiphilic exporter-1, HAE1 family [K18138]
  BA1379B_003250: outer membrane protein [K12340]
  BA1379B_005330: penicillin-binding protein 1A [K05366; EC 2.4.99.28, 3.4.16.4]
  BA1379B_008690: penicillin-binding protein 1A [K05366; EC 2.4.99.28, 3.4.16.4]
  BA1379B_002720: cell division protein FtsI (penicillin-binding protein 3) [K03587; EC 3.4.16.4]
